A KEGG organism pathway
Organism: Paenibacillus sp. YPG26 (Prokaryotes > Bacteria > Bacilli > Paenibacillus)
Derived from the reference map by orthology, which does not show that the pathway is active here.
Only part of this genome's gene assignments is listed here.

[Reaction sequence 1 (genes listed for only part of it)]
1. Cob(II)yrinate a,c diamide => Adenosyl cobyrinate a,c diamide. Reaction R12184.
2. Adenosyl cobyrinate a,c diamide => Adenosyl cobyrinate hexaamide. Reaction R05225.
3. Adenosyl cobyrinate hexaamide => Adenosyl cobinamide. ATP + Adenosyl cobyrinate hexaamide + (R)-1-Aminopropan-2-ol <=> ADP + Orthophosphate + Adenosyl cobinamide (R07302, EC 6.3.1.10). Catalysed by adenosylcobinamide-phosphate synthase: cbiB (LDO05_04815).
4. Adenosyl cobinamide => Adenosyl cobinamide phosphate. Adenosyl cobinamide + ATP <=> Adenosyl cobinamide phosphate + ADP (R05221, EC 2.7.1.156). Catalysed by adenosylcobinamide kinase / adenosylcobinamide-phosphate guanylyltransferase: cobU (LDO05_04845). Alternatively: Adenosyl cobinamide + GTP <=> Adenosyl cobinamide phosphate + GDP (R06558, EC 2.7.1.156). Catalysed by adenosylcobinamide kinase / adenosylcobinamide-phosphate guanylyltransferase: cobU.
Alternative to steps 3-4: Adenosyl cobyrinate hexaamide => Adenosyl cobinamide phosphate. Adenosyl cobyrinate hexaamide + D-1-Aminopropan-2-ol O-phosphate + ATP <=> Adenosyl cobinamide phosphate + ADP + Orthophosphate (R06529, EC 6.3.1.10). Catalysed by adenosylcobinamide-phosphate synthase: cbiB.
5. Adenosyl cobinamide phosphate => Adenosine-GDP-cobinamide. Adenosyl cobinamide phosphate + GTP <=> Adenosine-GDP-cobinamide + Diphosphate (R05222, EC 2.7.7.62). Catalysed by adenosylcobinamide kinase / adenosylcobinamide-phosphate guanylyltransferase: cobU.
6. New starting compound: Dimethylbenzimidazole => N1-(5-Phospho-alpha-D-ribosyl)-5,6-dimethylbenzimidazole. Nicotinate D-ribonucleotide + Dimethylbenzimidazole <=> Nicotinate + N1-(5-Phospho-alpha-D-ribosyl)-5,6-dimethylbenzimidazole + H+ (R04148, EC 2.4.2.21). Catalysed by nicotinate-nucleotide--dimethylbenzimidazole phosphoribosyltransferase: cobT (LDO05_04840).
7. N1-(5-Phospho-alpha-D-ribosyl)-5,6-dimethylbenzimidazole => alpha-Ribazole. N1-(5-Phospho-alpha-D-ribosyl)-5,6-dimethylbenzimidazole + H2O <=> alpha-Ribazole + Orthophosphate (R04594, EC 3.1.3.73). Catalysed by alpha-ribazole phosphatase: LDO05_04820.
8. Adenosine-GDP-cobinamide + alpha-Ribazole => Cobamide coenzyme. Cobamide coenzyme + GMP <=> Adenosine-GDP-cobinamide + alpha-Ribazole (R05223, EC 2.7.8.26). Catalysed by adenosylcobinamide-GDP ribazoletransferase: cobS (LDO05_04850).

[Reaction sequence 2 (genes listed for only part of it)]
1. L-Glutamate => L-Glutamyl-tRNA(Glu). Reaction R05578.
2. L-Glutamyl-tRNA(Glu) => (S)-4-Amino-5-oxopentanoate. L-Glutamyl-tRNA(Glu) + NADPH + H+ <=> (S)-4-Amino-5-oxopentanoate + tRNA(Glu) + NADP+ (R04109, EC 1.2.1.70). Catalysed by glutamyl-tRNA reductase: hemA (LDO05_05425).
3. (S)-4-Amino-5-oxopentanoate => 5-Aminolevulinate. Reaction R02272.
4. 5-Aminolevulinate => Porphobilinogen. 2 5-Aminolevulinate <=> Porphobilinogen + 2 H2O (R00036, EC 4.2.1.24). Catalysed by porphobilinogen synthase: hemB (LDO05_05450).
5. Porphobilinogen => Hydroxymethylbilane. 4 Porphobilinogen + H2O <=> Hydroxymethylbilane + 4 Ammonia (R00084, EC 2.5.1.61). Catalysed by hydroxymethylbilane synthase: hemC (LDO05_05440).
6. Hydroxymethylbilane => Uroporphyrinogen III. Hydroxymethylbilane <=> Uroporphyrinogen III + H2O (R03165, EC 4.2.1.75). Catalysed by uroporphyrinogen III methyltransferase / synthase: cobA (LDO05_05445).
7. Uroporphyrinogen III => Coproporphyrinogen III. Uroporphyrinogen III <=> Coproporphyrinogen III + 4 CO2 (R03197, EC 4.1.1.37). Catalysed by uroporphyrinogen decarboxylase: hemE (LDO05_13125).
8. Coproporphyrinogen III => Protoporphyrinogen IX. Coproporphyrinogen III + 2 S-Adenosyl-L-methionine <=> Protoporphyrinogen IX + 2 CO2 + 2 L-Methionine + 2 5'-Deoxyadenosine (R06895, EC 1.3.98.3). Catalysed by oxygen-independent coproporphyrinogen III oxidase: hemW (LDO05_06530).
9. Protoporphyrinogen IX => Protoporphyrin. Protoporphyrinogen IX + 3 Oxygen <=> Protoporphyrin + 3 Hydrogen peroxide (R03222, EC 1.3.3.4). Catalysed by protoporphyrinogen/coproporphyrinogen III oxidase: hemG (LDO05_10205), hemG (LDO05_13115).
10. Protoporphyrin => Heme. Protoporphyrin + Fe2+ <=> Heme + 2 H+ (R00310, EC 4.98.1.1). Catalysed by protoporphyrin/coproporphyrin ferrochelatase: hemH (LDO05_13120).

[Reaction sequence 3 (genes listed for only part of it)]
1. L-Glutamyl-tRNA(Glu) => (S)-4-Amino-5-oxopentanoate. Reaction R04109 (hemA), as in step 2 of reaction sequence 2.
2. (S)-4-Amino-5-oxopentanoate => 5-Aminolevulinate. Reaction R02272.
3. 5-Aminolevulinate => Porphobilinogen. Reaction R00036 (hemB), as in step 4 of reaction sequence 2.
4. Porphobilinogen => Hydroxymethylbilane. Reaction R00084 (hemC), as in step 5 of reaction sequence 2.
5. Hydroxymethylbilane => Uroporphyrinogen III. Reaction R03165 (cobA), as in step 6 of reaction sequence 2.
6. Uroporphyrinogen III => Coproporphyrinogen III. Reaction R03197 (hemE), as in step 7 of reaction sequence 2.
7. Coproporphyrinogen III => Coproporphyrin III. Coproporphyrinogen III + 3 Oxygen <=> Coproporphyrin III + 3 Hydrogen peroxide (R04178, EC 1.3.3.15). Catalysed by protoporphyrinogen/coproporphyrinogen III oxidase: hemG.
8. Coproporphyrin III => Fe-coproporphyrin III. Fe-coproporphyrin III + 2 H+ <=> Coproporphyrin III + Fe2+ (R11329, EC 4.99.1.9). Catalysed by protoporphyrin/coproporphyrin ferrochelatase: hemH.
9. Fe-coproporphyrin III => Heme. Reaction R11522.

[Further reactions]
Uroporphyrinogen III => Precorrin 2. 2 S-Adenosyl-L-methionine + Uroporphyrinogen III <=> 2 S-Adenosyl-L-homocysteine + Precorrin 2 (R03194, EC 2.1.1.107). Catalysed by uroporphyrin-III C-methyltransferase: cobA (LDO05_10240); uroporphyrinogen III methyltransferase / synthase: cobA.
Uroporphyrinogen I => Coproporphyrinogen I. Uroporphyrinogen I <=> Coproporphyrinogen I + 4 CO2 (R04972, EC 4.1.1.37). Catalysed by uroporphyrinogen decarboxylase: hemE.
Heme => Heme O. Heme + H2O + trans,trans-Farnesyl diphosphate <=> Heme O + Diphosphate (R07411, EC 2.5.1.141). Catalysed by heme o synthase: cyoE (LDO05_14840).
L-Threonine O-3-phosphate => D-1-Aminopropan-2-ol O-phosphate. L-Threonine O-3-phosphate <=> D-1-Aminopropan-2-ol O-phosphate + CO2 (R06530, EC 4.1.1.81). Catalysed by threonine-phosphate decarboxylase: cobD (LDO05_04805).

The pathway described above: Porphyrin metabolism - Paenibacillus sp. YPG26
KEGG pathway payg00860
Class: Metabolism > Metabolism of cofactors and vitamins

[Modules complete in this genome]
Cobalamin biosynthesis, cobyrinate a,c-diamide => cobalamin (M00122)
